Histidine metabolism in Roseburia sp. CAG:100 / Lachnospiraceae bacterium CIM:MAG 54 (metagenomic species pangenome msp_0074)
Subsystem of Gut microbiome atlas model msp_0074, a genome-scale metabolic model of Roseburia sp. CAG:100 / Lachnospiraceae bacterium CIM:MAG 54 (metagenomic species pangenome msp_0074). It holds 11 reactions.
The model file names no subsystems; reactions are grouped by the subsystem or pathway that their identifiers have in BiGG, VMH, KEGG or MetaCyc, so a group may be only a fragment of its pathway.

1. 1-(5-Phospho-D-ribosyl)-ATP:pyrophosphate phosphoribosyl-transferase, EC 2.4.2.17
   ATP + PRPP -> PPi + Phosphoribosyl-ATP  (cytosol)

2. Phosphoribosyl-ATP pyrophosphohydrolase, EC 3.6.1.31
   H2O + Phosphoribosyl-ATP -> PPi + Phosphoribosyl-AMP  (cytosol)

3. 1-(5-phospho-D-ribosyl)-AMP 1,6-hydrolase, EC 3.5.4.19
   H2O + Phosphoribosyl-AMP <-> phosphoribosylformiminoaicar-phosphate  (cytosol)

4. N-(5'-Phospho-D-ribosylformimino)-5-amino-1-, EC 5.3.1.16
   phosphoribosylformiminoaicar-phosphate <-> phosphoribulosylformimino-AICAR-phosphate  (cytosol)

5. Imidazole-glycerol-3-phosphate synthase, EC 2.4.2.-, 4.1.3.-, 4.3.2.10
   L-Glutamine + phosphoribulosylformimino-AICAR-phosphate -> L-Glutamate + H+ + D-erythro-imidazol-glycerol-phosphate + AICAR  (cytosol)

6. N-Formimino-L-glutamate formiminohydrolase, EC 3.5.3.8
   L-Glutamate + Formamide -> H2O + N-Formimino-L-glutamate  (cytosol)

7. 5-Amino-2-oxopentanoate:2-oxoglutarate aminotransferase, EC 2.6.1.9
   2-Oxoglutarate + L-histidinol-phosphate <-> L-Glutamate + imidazole acetol-phosphate  (cytosol)

8. D-erythro-1-(Imidazol-4-yl)glycerol 3-phosphate hydro-lyase, EC 4.2.1.19
   D-erythro-imidazol-glycerol-phosphate -> H2O + imidazole acetol-phosphate  (cytosol)

9. 4-imidazolone-5-propanoate amidohydrolase, EC 3.5.2.7
   H2O + 4-Imidazolone-5-propanoate -> N-Formimino-L-glutamate  (cytosol)

10. L-Histidinol-phosphate phosphohydrolase, EC 3.1.3.15
   H2O + L-histidinol-phosphate -> Phosphate + H+ + L-Histidinol  (cytosol)

11. Imidazole acetaldehyde:NAD+ oxidoreductase, EC 1.2.1.3
   H2O + NAD + Imidazole acetaldehyde -> NADH + 2 H+ + 4-Imidazoleacetate  (cytosol)